Path2Models BMID000000142758: Isoquinoline alkaloid biosynthesis
Organism: Streptococcus salivarius (strain 57.I)
2 reactions and 1 gene.
The model assigns no subsystems; reactions are grouped by the KEGG pathway of their KEGG reaction, so a group may be only a fragment of its pathway. Arrows are two-way because the pipeline did not curate directions.

- 2-oxoglutarate + L-tyrosine zwitterion <-> 3-(4-hydroxyphenyl)pyruvate + L-glutamate in the intracellular. L-tyrosine:2-oxoglutarate aminotransferase (EC 2.6.1.1, 2.6.1.5, 2.6.1.57, 2.6.1.9), encoded by Ssal_01325.
- H(+) + H2O + dioxygen + L-tyrosine zwitterion <-> H(+) + NH4(+) + 3-(4-hydroxyphenyl)pyruvate + hydrogen peroxide in the intracellular. L-Tyrosine:oxygen oxidoreductase (deaminating) (EC 1.4.3.2), encoded by Ssal_01325.